No description (dengxiao01/model_contorl): Reactions with no subsystem
Organism: Clostridium acetobutylicum ATCC 824
108 reactions and 119 genes.

1. mnxr101879, EC 1.11.1.1, 1.14.12.17
   NADH + H(+) + H2O2 <-> NAD(+) + 2 H2O  (generic compartment 1)
   Genes: rbr3A;hsp21;rpr1;CA_C3598 or rbr3B;hsp21;rpr2;CA_C3597 or rbr1;rubY;CA_C2575 or rbr2;CA_C3018

2. mnxr113436, EC 1.1.1.85
   NADH + CO2 + 4-methyl-2-oxopentanoate <-> (2R,3S)-3-isopropylmalate + NAD(+)  (generic compartment 1)
   Genes: leuB;CA_C3171

3. mnxr113536, EC 4.2.1.33
   (2S)-2-isopropylmalate <-> (2R,3S)-3-isopropylmalate  (generic compartment 1)
   Genes: leuC;CA_C3173 or leuD;CA_C3172

4. mnxr113850, EC 1.14.13.7, 1.3.98.1, 1.6.3.2, 1.6.3.4, 1.6.99.3
   2 NADH + 2 H(+) + O2 <-> 2 NAD(+) + 2 H2O  (generic compartment 1)
   Genes: fprA1;CA_C1027 or fprA2;CA_C2449

5. mnxr165427, EC 1.1.1.1, 1.1.1.71
   NADH + an aldehyde <-> a primary alcohol + NAD(+)  (generic compartment 1)
   Genes: adhE;aad;CA_P0162

6. mnxr165428, EC 1.1.1.1
   NADH + a ketone <-> a secondary alcohol + NAD(+)  (generic compartment 1)
   Genes: adhE;aad;CA_P0162

7. mnxr165784, EC 1.2.1.3, 1.2.1.5
   NADH + a carboxylate <-> an aldehyde + NAD(+) + H2O  (generic compartment 1)
   Genes: adhE;aad;CA_P0162

8. mnxr165933, EC 1.3.1.44
   NADH + a (2E)-enoyl-CoA <-> a 2,3-saturated acyl-CoA + NAD(+)  (generic compartment 1)
   Genes: fabV;CA_C0462

9. mnxr165955, EC 1.18.1.1, 1.18.1.4
   2 reduced + NAD(+) <-> 2 oxidized + NADH  (generic compartment 1)
   Genes: nroR;CA_C2448

10. mnxr166142, EC 1.15.1.2
   reduced + superoxide <-> oxidized + H2O2  (generic compartment 1)
   Genes: dfx;dsr;CA_C2450

11. mnxr168371, EC 2.3.1.286
   N(6)-acetyl-L-lysyl-[protein] + NAD(+) + H2O <-> L-lysyl-[protein] + nicotinamide + 2''-O-acetyl-ADP-D-ribose  (generic compartment 1)
   Genes: cobB;CA_C0284

12. mnxr170231
   N(6),N(6),N(6)-trimethyl-L-lysyl-[protein] + 3 S-adenosyl-L-homocysteine <-> L-lysyl-[protein] + 3 (S)-S-adenosyl-L-methionine  (generic compartment 1)
   Genes: prmA;CA_C1284

13. mnxr166032, EC 2.1.1.182
   adenosine(1518)/adenosine(1519) in 16S rRNA + 4 (S)-S-adenosyl-L-methionine <-> N(6)-dimethyladenosine(1518)/N(6)-dimethyladenosine(1519) in 16S rRNA + 4 S-adenosyl-L-homocysteine  (generic compartment 1)
   Genes: rsmA;ksgA;CA_C2986

14. mnxr167225, EC 2.1.1.228
   guanosine(37) in tRNA + (S)-S-adenosyl-L-methionine <-> N(1)-methylguanosine(37) in tRNA + S-adenosyl-L-homocysteine  (generic compartment 1)
   Genes: trmD;CA_C1758

15. mnxr167258, EC 2.8.4.3
   N(6)-dimethylallyladenosine(37) in tRNA + [sulfur carrier]-SH + 2 (S)-S-adenosyl-L-methionine + AH2 <-> 2-methylsulfanyl-N(6)-dimethylallyladenosine(37) in tRNA + [sulfur carrier]-H + S-adenosyl-L-homocysteine + 5'-deoxyadenosine + A + L-methionine  (generic compartment 1)
   Genes: miaB;CA_C1838

16. mnxr166186, EC 2.8.1.6
   (4R,5S)-dethiobiotin + 2 reduced [2Fe-2S]-[ferredoxin] + [sulfur carrier]-SH + 2 (S)-S-adenosyl-L-methionine <-> 2 oxidized [2Fe-2S]-[ferredoxin] + [sulfur carrier]-H + 2 5'-deoxyadenosine + biotin + 2 L-methionine  (generic compartment 1)
   Genes: bioB;CA_C0210

17. mnxr166146, EC 1.18.6.1
   8 oxidized [2Fe-2S]-[ferredoxin] + H2 + 16 ADP + 2 NH4(+) + 16 phosphate <-> 8 reduced [2Fe-2S]-[ferredoxin] + 16 ATP + N2 + 16 H2O  (generic compartment 1)
   Genes: nifH;CA_C0253

18. mnxr166331, EC 2.8.1.4
   2 oxidized [2Fe-2S]-[ferredoxin] + [ThiI sulfur-carrier protein]-L-cysteine + a 4-thiouridine in tRNA + diphosphate + AMP <-> 2 reduced [2Fe-2S]-[ferredoxin] + [ThiI sulfur-carrier protein]-S-sulfanyl-L-cysteine + a uridine in tRNA + ATP  (generic compartment 1)
   Genes: thiI;CA_C2971

19. mnxr166356, EC 1.17.7.4
   2 oxidized [2Fe-2S]-[ferredoxin] + isopentenyl diphosphate + H2O <-> 2 reduced [2Fe-2S]-[ferredoxin] + (2E)-4-hydroxy-3-methylbut-2-enyl diphosphate  (generic compartment 1)
   Genes: ispH;CA_C1847

20. mnxr166373, EC 1.17.7.4
   2 oxidized [2Fe-2S]-[ferredoxin] + dimethylallyl diphosphate + H2O <-> 2 reduced [2Fe-2S]-[ferredoxin] + (2E)-4-hydroxy-3-methylbut-2-enyl diphosphate  (generic compartment 1)
   Genes: ispH;CA_C1847

21. mnxr168241, EC 2.1.1.192
   2 oxidized [2Fe-2S]-[ferredoxin] + 2-methyladenosine(2503) in 23S rRNA + S-adenosyl-L-homocysteine + 5'-deoxyadenosine + L-methionine <-> 2 reduced [2Fe-2S]-[ferredoxin] + adenosine(2503) in 23S rRNA + 2 (S)-S-adenosyl-L-methionine  (generic compartment 1)
   Genes: rlmN;CA_C1726

22. mnxr168323, EC 2.1.1.192
   2 oxidized [2Fe-2S]-[ferredoxin] + 2-methyladenosine(37) in tRNA + S-adenosyl-L-homocysteine + 5'-deoxyadenosine + L-methionine <-> 2 reduced [2Fe-2S]-[ferredoxin] + adenosine(37) in tRNA + 2 (S)-S-adenosyl-L-methionine  (generic compartment 1)
   Genes: rlmN;CA_C1726

23. mnxr166489, EC 2.5.1.75
   adenosine(37) in tRNA + dimethylallyl diphosphate <-> N(6)-dimethylallyladenosine(37) in tRNA + diphosphate  (generic compartment 1)
   Genes: miaA;CA_C1835

24. mnxr167256, EC 2.3.1.234
   adenosine(37) in tRNA + L-threonylcarbamoyladenylate <-> N(6)-L-threonylcarbamoyladenosine(37) in tRNA + AMP  (generic compartment 1)
   Genes: tsaD;gcp;CA_C0901

25. mnxr166753, EC 2.4.99.17
   7-aminomethyl-7-carbaguanosine(34) in tRNA + (S)-S-adenosyl-L-methionine <-> epoxyqueuosine(34) in tRNA + adenine + L-methionine  (generic compartment 1)
   Genes: queA;CA_C2283

26. mnxr165600, EC 6.1.1.10
   tRNA(Met) + ATP + L-methionine <-> diphosphate + AMP + L-Methionyl-tRNA (Met)  (generic compartment 1)
   Genes: metG;CA_C2991

27. mnxr166062, EC 1.8.4.11, 1.8.4.13
   [thioredoxin]-dithiol + L-methionine (S)-S-oxide <-> [thioredoxin]-disulfide + L-methionine + H2O  (generic compartment 1)
   Genes: msrA;CA_C0088

28. mnxr165651, EC 1.8.4.11
   [thioredoxin]-dithiol + L-methionyl-(S)-S-oxide-[protein] <-> [thioredoxin]-disulfide + L-methionyl-[protein] + H2O  (generic compartment 1)
   Genes: msrA;CA_C0088

29. mnxr166328, EC 1.8.4.12
   [thioredoxin]-dithiol + L-methionyl-(R)-S-oxide-[protein] <-> [thioredoxin]-disulfide + L-methionyl-[protein] + H2O  (generic compartment 1)
   Genes: msrB;CA_C1550

30. mnxr171840, EC 1.11.1.24
   [thioredoxin]-dithiol + a hydroperoxide <-> [thioredoxin]-disulfide + a ribonucleoside + H2O  (generic compartment 1)
   Genes: tpx;CA_C3306

31. mnxr166361, EC 3.2.1.85
   alpha-D-galactose 6-phosphate + a ribonucleoside <-> a 6-phospho-beta-D-galactoside + H2O  (generic compartment 1)
   Genes: lacG;CA_C2963

32. mnxr167263, EC 2.8.4.4
   3-methylsulfanyl-L-aspartate(89)-[ribosomal protein uS12]-hydrogen + [sulfur carrier]-H + S-adenosyl-L-homocysteine + 5'-deoxyadenosine + A + L-methionine <-> L-aspartate(89)-[ribosomal protein uS12]-hydrogen + [sulfur carrier]-SH + 2 (S)-S-adenosyl-L-methionine + AH2  (generic compartment 1)
   Genes: rimO;CA_C1813

33. mnxr168206, EC 2.1.1.33
   N(7)-methylguanosine(46) in tRNA + S-adenosyl-L-homocysteine <-> guanosine(46) in tRNA + (S)-S-adenosyl-L-methionine  (generic compartment 1)
   Genes: trmB;CA_C2627

34. mnxr168217, EC 2.1.1.177
   pseudouridine(1915) in 23S rRNA + (S)-S-adenosyl-L-methionine <-> N(3)-methylpseudouridine(1915) in 23S rRNA + S-adenosyl-L-homocysteine  (generic compartment 1)
   Genes: rlmH;CA_C3536

35. mnxr168236, EC 2.1.1.297
   L-glutaminyl-[peptide chain release factor] + (S)-S-adenosyl-L-methionine <-> N(5)-methyl-L-glutaminyl-[peptide chain release factor] + S-adenosyl-L-homocysteine  (generic compartment 1)
   Genes: prmC;CA_C2885

36. mnxr168244, EC 2.1.1.199
   cytidine(1402) in 16S rRNA + (S)-S-adenosyl-L-methionine <-> N(4)-methylcytidine(1402) in 16S rRNA + S-adenosyl-L-homocysteine  (generic compartment 1)
   Genes: rsmH;mraW;CA_C2132

37. mnxr169382, EC 4.1.99.22
   (8S)-3',8-cyclo-7,8-dihydroguanosine 5'-triphosphate + 5'-deoxyadenosine + A + L-methionine <-> (S)-S-adenosyl-L-methionine + GTP + AH2  (generic compartment 1)
   Genes: moaA;CA_C1993

38. mnxr168324
   S-sulfanyl-L-cysteinyl-[cysteine desulfurase] + [sulfur-carrier protein ThiS]-C-terminal Gly-Gly-AMP + AH2 <-> L-cysteinyl-[cysteine desulfurase] + [sulfur-carrier protein ThiS]-C-terminal Gly-NH-CH2-C(O)SH + A + AMP  (generic compartment 1)
   Genes: thiI;CA_C2971

39. mnxr166478, EC 2.8.1.10
   [sulfur-carrier protein ThiS]-C-terminal Gly-NH-CH2-C(O)SH + 2-iminoacetate + 1-deoxy-D-xylulose 5-phosphate <-> [sulfur-carrier protein ThiS]-C-terminal Gly-Gly + 2-[(2R,5Z)-2-carboxy-4-methylthiazol-5(2H)-ylidene]ethyl phosphate + 2 H2O  (generic compartment 1)
   Genes: thiG;CA_C2922

40. mnxr168982, EC 2.8.1.13
   L-cysteinyl-[protein] + 2-thiouridine(34) in tRNA + diphosphate + A + AMP <-> S-sulfanyl-L-cysteinyl-[protein] + uridine(34) in tRNA + AH2 + ATP  (generic compartment 1)
   Genes: mnmA;trmU;CA_C2233

41. mnxr189370, EC 1.6.99.1
   AH2 + NADP(+) <-> A + NADPH  (generic compartment 1)
   Genes: namA;CA_C3229

42. mnxr189448, EC 1.7.99.1
   AH2 + hydroxylamine <-> A + NH4(+) + H2O  (generic compartment 1)
   Genes: hcp1;CA_C2750 or hcp2;CA_C3428

43. mnxr165805, EC 3.5.1.44
   L-glutaminyl-[protein] + H2O <-> L-glutamyl-[protein] + NH4(+)  (generic compartment 1)
   Genes: cheB;CA_C2222 or cheD;CA_C2223

44. mnxr166262, EC 3.1.1.61
   L-glutamyl-[protein] + methanol <-> [protein]-L-glutamate 5-O-methyl ester + H2O  (generic compartment 1)
   Genes: cheB;CA_C2222

45. mnxr168366, EC 1.17.7.3
   reduced + 2-C-methyl-D-erythritol 2,4-cyclic diphosphate <-> oxidized + (2E)-4-hydroxy-3-methylbut-2-enyl diphosphate + H2O  (generic compartment 1)
   Genes: ispG;CA_C1797

46. mnxr192328, EC 1.7.1.17, 1.7.1.6
   2 NADH + 2-(4-dimethylaminophenyl)diazenylbenzoate + 2 H(+) <-> anthranilate + N,N-dimethyl-1,4-phenylenediamine + 2 NAD(+)  (generic compartment 1)
   Genes: azoR1;CA_C0604 or azoR2;CA_C3421

47. mnxr194530
   NADH + 2 a quinone <-> 2 a 1,4-benzosemiquinone + NAD(+)  (generic compartment 1)
   Genes: azoR1;CA_C0604 or azoR2;CA_C3421

48. mnxr113698, EC 2.7.7.85
   3',3'-c-di-AMP + 2 diphosphate <-> 2 ATP  (generic compartment 1)
   Genes: disA;CA_C3187

49. mnxr165396, EC 6.1.1.1
   tRNA(Tyr) + ATP + L-tyrosine <-> diphosphate + AMP + L-Tyrosyl-tRNA(Tyr)  (generic compartment 1)
   Genes: tyrS1;CA_C0637 or tyrS2;CA_C0780

50. mnxr165425, EC 6.1.1.9
   tRNA(Val) + L-valine + ATP <-> diphosphate + AMP + L-Valyl-tRNA(Val)  (generic compartment 1)
   Genes: valS;CA_C2399

51. mnxr165442, EC 6.1.1.5
   tRNA(Ile) + ATP + L-isoleucine <-> diphosphate + AMP + L-Isoleucyl-tRNA(Ile)  (generic compartment 1)
   Genes: ileS;CA_C3038

52. mnxr165450, EC 6.1.1.22
   tRNA(Asn) + L-asparagine + ATP <-> diphosphate + AMP + L-Asparaginyl-tRNA(Asn)  (generic compartment 1)
   Genes: asnS;CA_C3260

53. mnxr165672, EC 6.3.5.6
   L-aspartyl-tRNA(Asn) + L-glutamine + ATP + H2O <-> ADP + L-glutamate + L-Asparaginyl-tRNA(Asn) + phosphate  (generic compartment 1)
   Genes: gatB1;CA_C2669 or gatB2;CA_C2976 or gatC1;CA_C2671 or gatC2;CA_C2978

54. mnxr165884, EC 6.3.5.7
   L-glutamyl-tRNA(Gln) + L-glutamine + ATP + H2O <-> ADP + L-glutamate + L-Glutaminyl-tRNA(Gln) + phosphate  (generic compartment 1)
   Genes: gatA1;CA_C2670 or gatA2;CA_C2977 or gatB1;CA_C2669 or gatB2;CA_C2976 or gatC1;CA_C2671 or gatC2;CA_C2978

55. mnxr166281, EC 6.1.1.17
   tRNA(Glu) + ATP + L-glutamate <-> diphosphate + AMP + L-Glutamyl-tRNA(Glu)  (generic compartment 1)
   Genes: gltX;CA_C0990

56. mnxr165528, EC 1.2.1.70
   tRNA(Glu) + (S)-4-amino-5-oxopentanoate + NADP(+) <-> L-Glutamyl-tRNA(Glu) + NADPH  (generic compartment 1)
   Genes: hemA;CA_C0095

57. mnxr165482, EC 6.1.1.4
   tRNA(Leu) + L-leucine + ATP <-> diphosphate + AMP + L-Leucyl-tRNA(Leu)  (generic compartment 1)
   Genes: leuS;CA_C0646

58. mnxr165490, EC 5.3.1.9
   aldehydo-D-glucose 6-phosphate <-> keto-D-fructose 6-phosphate  (generic compartment 1)
   Genes: pgi;CA_C2680

59. mnxr165509, EC 2.3.1.180
   3-oxobutanoyl-[ACP] + CO2 + CoA <-> acetyl-CoA + carboxyacetyl-[acyl-carrier protein]  (generic compartment 1)
   Genes: fabH;CA_C3578

60. mnxr170349, EC 2.1.3.15
   N(6)-biotinyl-L-lysyl-[protein] + malonyl-CoA <-> N(6)-carboxybiotinyl-L-lysyl-[protein] + acetyl-CoA  (generic compartment 1)
   Genes: accA;CA_C3568 or accD;CA_C3569

61. mnxr165522, EC 6.1.1.11
   tRNA(Ser) + ATP + L-serine <-> L-seryl-tRNA(Ser) + diphosphate + AMP  (generic compartment 1)
   Genes: serS1;serS;CA_C0021 or serS2;CA_C0017

62. mnxr165577, EC 5.3.1.26
   keto-D-tagatose 6-phosphate <-> aldehydo-D-galactose 6-phosphate  (generic compartment 1)
   Genes: lacA;CA_C2954 or lacB;CA_C2953

63. mnxr165582, EC 4.2.1.59
   a (2E)-enoyl-[ACP] + H2O <-> a (3R)-hydroxyacyl-[ACP]  (generic compartment 1)
   Genes: fabZ;CA_C3571

64. mnxr165638, EC 3.1.1.96
   tRNA + a D-alpha-amino acid <-> a D-aminoacyl-tRNA + H2O  (generic compartment 1)
   Genes: dtd;CA_C2273

65. mnxr165659, EC 6.1.1.15
   tRNA(Pro) + L-proline + ATP <-> diphosphate + AMP + L-Prolyl-tRNA(Pro)  (generic compartment 1)
   Genes: proS;CA_C3178

66. mnxr165870, EC 6.1.1.21
   tRNA(His) + L-histidine + ATP <-> diphosphate + AMP + L-Histidyl-tRNA(His)  (generic compartment 1)
   Genes: hisS;CA_C2740

67. mnxr165903, EC 6.1.1.16
   tRNA(Cys) + ATP + L-cysteine <-> diphosphate + AMP + L-Cysteinyl-tRNA(Cys)  (generic compartment 1)
   Genes: cysS;CA_C3177

68. mnxr165918, EC 2.7.11.1, 2.7.11.11, 2.7.11.12, 2.7.11.13, 2.7.11.17, 2.7.11.21, 2.7.11.22, 2.7.11.24, 2.7.11.25, 2.7.12.1, 2.7.12.2
   O-phospho-L-seryl-[protein] + ADP <-> L-seryl-[protein] + ATP  (generic compartment 1)
   Genes: CA_C1728 or spoIIAB;CA_C2307

69. mnxr165934, EC 2.4.1.21
   [(1->4)-alpha-D-glucosyl](n) + ADP-alpha-D-glucose <-> [(1->4)-alpha-D-glucosyl](n+1) + ADP  (generic compartment 1)
   Genes: glgA;CA_C2239

70. mnxr166021, EC 6.1.1.20
   tRNA(Phe) + ATP + L-phenylalanine <-> diphosphate + AMP + L-Phenylalanyl-tRNA(Phe)  (generic compartment 1)
   Genes: pheS;CA_C2357 or pheT;CA_C2356

71. mnxr166034, EC 6.1.1.12
   tRNA(Asp) + L-aspartate + ATP <-> diphosphate + AMP + L-Aspartyl-tRNA(Asp)  (generic compartment 1)
   Genes: aspS;CA_C2269

72. mnxr166084, EC 6.1.1.19
   tRNA(Arg) + ATP + L-arginine <-> diphosphate + AMP + L-Arginyl-tRNA(Arg)  (generic compartment 1)
   Genes: argS;CA_C1041

73. mnxr166108, EC 6.1.1.6
   L-lysyl-tRNA(Lys) + diphosphate + AMP <-> tRNA(Lys) + L-lysine + ATP  (generic compartment 1)
   Genes: lysS;CA_C3197

74. mnxr168393, EC 6.3.4.19
   cytidine(34) in tRNA(Ile2) + L-lysine + ATP <-> lysidine(34) in tRNA(Ile2) + diphosphate + AMP  (generic compartment 1)
   Genes: tilS;CA_C3204

75. mnxr166110, EC 4.1.1.65
   a 1,2-diacyl-sn-glycero-3-phospho-L-serine <-> a 1,2-diacyl-sn-glycero-3-phosphoethanolamine + CO2  (generic compartment 1)
   Genes: psd1;CA_C0031 or psd2;CA_C0799

76. mnxr166137, EC 2.7.7.48, 2.7.7.6
   RNA(n) + a ribonucleoside 5'-triphosphate <-> RNA(n+1) + diphosphate  (generic compartment 1)
   Genes: rpoA;CA_C3104 or rpoB;CA_C3143 or rpoC;CA_C3142 or rpoZ;CA_C1719

77. mnxr166188, EC 2.7.7.8
   RNA(n) + a ribonucleoside 5'-diphosphate <-> RNA(n+1) + phosphate  (generic compartment 1)
   Genes: pnp;CA_C1808

78. mnxr166205, EC 5.4.99.12
   uridine(38/39/40) in tRNA <-> pseudouridine(38/39/40) in tRNA  (generic compartment 1)
   Genes: truA;CA_C3099

79. mnxr166212, EC 2.7.7.31, 2.7.7.49, 2.7.7.7
   DNA(n) + a 2'-deoxyribonucleoside 5'-triphosphate <-> DNA(n+1) + diphosphate  (generic compartment 1)
   Genes: dinB;CA_C0285

80. mnxr166295, EC 2.4.1.129
   [GlcNAc-(1->4)-Mur2Ac(oyl-L-Ala-gamma-D-Glu-L-Lys-D-Ala-D-Ala)](n)-di-trans,octa-cis-undecaprenyl diphosphate + beta-D-GlcNAc-(1->4)-Mur2Ac(oyl-L-Ala-gamma-D-Glu-L-Lys-D-Ala-D-Ala)-di-trans,octa-cis-undecaprenyl diphosphate <-> [GlcNAc-(1->4)-Mur2Ac(oyl-L-Ala-gamma-D-Glu-L-Lys-D-Ala-D-Ala)](n+1)-di-trans-octa-cis-undecaprenyl diphosphate + di-trans,octa-cis-undecaprenyl diphosphate  (generic compartment 1)
   Genes: pbpA;CA_C2301

81. mnxr166316, EC 1.3.8.1
   oxidized [electron-transfer flavoprotein] + butanoyl-CoA <-> reduced [electron-transfer flavoprotein] + (2E)-butenoyl-CoA  (generic compartment 1)
   Genes: bcd;CA_C2711

82. mnxr169010, EC 1.3.8.1
   oxidized [electron-transfer flavoprotein] + a short-chain 2,3-saturated fatty acyl-CoA <-> reduced [electron-transfer flavoprotein] + a short-chain (2E)-enoyl-CoA  (generic compartment 1)
   Genes: bcd;CA_C2711

83. mnxr169908, EC 4.2.1.150
   a short-chain (2E)-enoyl-CoA + H2O <-> a (3S)-3-hydroxyacyl-CoA  (generic compartment 1)
   Genes: crt;CA_C2712

84. mnxr166322, EC 6.1.1.2
   tRNA(Trp) + ATP + L-tryptophan <-> diphosphate + AMP + L-Tryptophanyl-tRNA(Trp)  (generic compartment 1)
   Genes: trpS;CA_C0626

85. mnxr166324, EC 2.4.2.29
   guanosine(34) in tRNA + 7-aminomethyl-7-carbaguanine <-> 7-aminomethyl-7-carbaguanosine(34) in tRNA + guanine  (generic compartment 1)
   Genes: tgt;CA_C2282

86. mnxr166347, EC 2.1.2.9
   N-formyl-L-methionyl-tRNA(fMet) + (6S)-5,6,7,8-tetrahydrofolate <-> L-methionyl-tRNA(fMet) + (6S)-10-formyltetrahydrofolate  (generic compartment 1)
   Genes: fmt;CA_C1723

87. mnxr166349, EC 3.5.1.88
   N-terminal N-formyl-L-methionyl-[peptide] + H2O <-> N-terminal L-methionyl-[peptide] + formate  (generic compartment 1)
   Genes: def1;CA_C1722 or def2;CA_C2474

88. mnxr166363, EC 6.1.1.3
   tRNA(Thr) + L-threonine + ATP <-> diphosphate + AMP + L-Threonyl-tRNA(Thr)  (generic compartment 1)
   Genes: thrS;CA_C2362

89. mnxr166461, EC 2.5.1.78
   6,7-dimethyl-8-(1-D-ribityl)lumazine + H(+) + phosphate + 2 H2O <-> (2S)-2-hydroxy-3-oxobutyl phosphate + 5-amino-6-(D-ribitylamino)uracil  (generic compartment 1)
   Genes: ribH;CA_C0593

90. mnxr166509, EC 5.3.1.28
   D-glycero-alpha-D-manno-heptose 7-phosphate + D-glycero-beta-D-manno-heptose 7-phosphate <-> 2 D-sedoheptulose 7-phosphate  (generic compartment 1)
   Genes: gmhA;CA_C3054

91. mnxr168153, EC 2.3.1.274
   a fatty acyl-[ACP] + phosphate <-> holo-[ACP] + an acyl phosphate  (generic compartment 1)
   Genes: plsX;CA_C1746

92. mnxr165507, EC 2.7.8.7
   holo-[ACP] + adenosine 3',5'-bisphosphate <-> apo-[ACP] + CoA  (generic compartment 1)
   Genes: acpS;CA_C0489

93. mnxr165696, EC 3.6.1.7
   an acyl phosphate + H2O <-> a carboxylate + phosphate  (generic compartment 1)
   Genes: acyP;CA_C2830

94. mnxr168179, EC 5.4.99.25
   uridine(55) in tRNA <-> pseudouridine(55) in tRNA  (generic compartment 1)
   Genes: truB;CA_C1805

95. mnxr168189, EC 6.1.1.11
   tRNA(Sec) + ATP + L-serine <-> L-seryl-tRNA(Sec) + diphosphate + AMP  (generic compartment 1)
   Genes: serS1;serS;CA_C0021 or serS2;CA_C0017

96. mnxr168335, EC 2.7.14.1
   L-arginyl-[protein] + ATP <-> N(omega)-phospho-L-arginyl-[protein] + ADP  (generic compartment 1)
   Genes: mcsB;CA_C3190

97. mnxr168911
   [HPr protein]-L-serine + ATP <-> [HPr protein]-O-phospho-L-serine + ADP  (generic compartment 1)
   Genes: hprK;CA_C1089

98. mnxr168912
   [HPr protein]-L-serine + diphosphate <-> [HPr protein]-O-phospho-L-serine + phosphate  (generic compartment 1)
   Genes: hprK;CA_C1089

99. mnxr168913, EC 2.7.11.1, 2.7.11.11, 2.7.11.12, 2.7.11.13, 2.7.11.17, 2.7.11.21, 2.7.11.22, 2.7.11.24, 2.7.11.25, 2.7.12.1, 2.7.12.2
   L-threonyl-[protein] + ATP <-> O-phospho-L-threonyl-[protein] + ADP  (generic compartment 1)
   Genes: CA_C1728 or spoIIAB;CA_C2307

100. mnxr169697
   N-acetyl-beta-D-muramate 6-phosphate + H(+) + ADP <-> ATP + N-acetyl-D-muramate  (generic compartment 1)
   Genes: murK;CA_C0183

101. mnxr170128, EC 3.1.1.96
   glycyl-tRNA(Ala) + H2O <-> tRNA(Ala) + glycine  (generic compartment 1)
   Genes: dtd;CA_C2273

102. mnxr165537, EC 6.1.1.7
   tRNA(Ala) + L-alanine + ATP <-> diphosphate + AMP + L-Alanyl-tRNA(Ala)  (generic compartment 1)
   Genes: alaS;CA_C1678

103. mnxr165773, EC 6.1.1.14
   tRNA(Gly) + glycine + ATP <-> diphosphate + AMP + Glycyl-tRNA(Gly)  (generic compartment 1)
   Genes: glyQS;CA_C3195

104. mnxr170284, EC 3.1.1.29
   tRNA + an N-acyl-L-amino acid <-> N-acyl-L-alpha-aminoacyl-tRNA + H2O  (generic compartment 1)
   Genes: pth;CA_C3217

105. mnxr170646, EC 4.1.99.14
   (5R)-5,6-dihydro-5-(thymidin-7-yl)thymidine in DNA <-> a thymidine dimer in DNA  (generic compartment 1)
   Genes: splB;CA_C0699

106. mnxr170772, EC 2.5.1.145
   L-cysteinyl-[prolipoprotein] + 1,2-diacyl-sn-glycero-3-phospho-(1'-sn-glycerol) <-> S-1,2-diacyl-sn-glyceryl-L-cysteinyl-[prolipoprotein] + sn-glycerol 1-phosphate  (generic compartment 1)
   Genes: lgt;CA_C0330

107. mnxr171052
   cytidine(34) in elongator tRNA(Met) + acetate + ATP <-> N(4)-acetylcytidine(34) in elongator tRNA(Met) + diphosphate + AMP  (generic compartment 1)
   Genes: tmcAL;CA_C1741

108. reac80699395
   [protein]-peptidylproline (omega=0) <-> [protein]-peptidylproline (omega=180)  (generic compartment 1)
   Genes: prsA;CA_C3215 or tig;CA_C2641

Genes: rbr3A;hsp21;rpr1;CA_C3598, rbr3B;hsp21;rpr2;CA_C3597, rbr1;rubY;CA_C2575, rbr2;CA_C3018, leuB;CA_C3171, leuC;CA_C3173, leuD;CA_C3172, disA;CA_C3187, fprA1;CA_C1027, fprA2;CA_C2449, tyrS1;CA_C0637, tyrS2;CA_C0780, valS;CA_C2399, adhE;aad;CA_P0162, ileS;CA_C3038, asnS;CA_C3260, leuS;CA_C0646, pgi;CA_C2680, acpS;CA_C0489, fabH;CA_C3578, serS1;serS;CA_C0021, serS2;CA_C0017, hemA;CA_C0095, alaS;CA_C1678, lacA;CA_C2954, lacB;CA_C2953, fabZ;CA_C3571, metG;CA_C2991, dtd;CA_C2273, msrA;CA_C0088, proS;CA_C3178, gatB1;CA_C2669, gatB2;CA_C2976, gatC1;CA_C2671, gatC2;CA_C2978, acyP;CA_C2830, glyQS;CA_C3195, cheB;CA_C2222, cheD;CA_C2223, hisS;CA_C2740, gatA1;CA_C2670, gatA2;CA_C2977, cysS;CA_C3177, CA_C1728, spoIIAB;CA_C2307, fabV;CA_C0462, glgA;CA_C2239, nroR;CA_C2448, pheS;CA_C2357, pheT;CA_C2356, rsmA;ksgA;CA_C2986, aspS;CA_C2269, argS;CA_C1041, lysS;CA_C3197, psd1;CA_C0031, psd2;CA_C0799, rpoA;CA_C3104, rpoB;CA_C3143, rpoC;CA_C3142, rpoZ;CA_C1719, dfx;dsr;CA_C2450, nifH;CA_C0253, bioB;CA_C0210, pnp;CA_C1808, truA;CA_C3099, dinB;CA_C0285, gltX;CA_C0990, pbpA;CA_C2301, bcd;CA_C2711, trpS;CA_C0626, tgt;CA_C2282, msrB;CA_C1550, thiI;CA_C2971, fmt;CA_C1723, def1;CA_C1722, def2;CA_C2474, ispH;CA_C1847, lacG;CA_C2963, thrS;CA_C2362, ribH;CA_C0593, thiG;CA_C2922, miaA;CA_C1835, gmhA;CA_C3054, queA;CA_C2283, trmD;CA_C1758, tsaD;gcp;CA_C0901, miaB;CA_C1838, rimO;CA_C1813, plsX;CA_C1746, truB;CA_C1805, trmB;CA_C2627, rlmH;CA_C3536, prmC;CA_C2885, rlmN;CA_C1726, rsmH;mraW;CA_C2132, mcsB;CA_C3190, ispG;CA_C1797, cobB;CA_C0284, tilS;CA_C3204, hprK;CA_C1089, mnmA;trmU;CA_C2233, moaA;CA_C1993, murK;CA_C0183, crt;CA_C2712, prmA;CA_C1284, pth;CA_C3217, accA;CA_C3568, accD;CA_C3569, splB;CA_C0699, lgt;CA_C0330, tmcAL;CA_C1741, tpx;CA_C3306, namA;CA_C3229, hcp1;CA_C2750, hcp2;CA_C3428, azoR1;CA_C0604, azoR2;CA_C3421, prsA;CA_C3215, tig;CA_C2641